One subsystem of R_gnavus (DriesClose/Validation-PaRMMoSaHN), a genome-scale metabolic model of an organism or community that the file does not name: 7 reactions and 2 genes.

- H2O + L-Cysteine -> H+ + Pyruvate + NH3 + H2S in the cytosol. L-Cysteine hydrogen-sulfide-lyase (deaminating; pyruvate-forming) (EC 4.4.1.1, 4.2.1.15), encoded by BPNJPA_09045 or BPNJPA_14750. KEGG R00782; MetaNetX MNXR96994.
- H2O + L-Cystine <-> Pyruvate + NH3 + Thiocysteine in the cytosol. L-Cystine L-Cysteine-lyase (deaminating) (EC 4.4.1.1, 4.2.1.15), encoded by BPNJPA_09045 or BPNJPA_14750. KEGG R02408; MetaNetX MNXR96943.
- H2O + Cystathionine -> Pyruvate + NH3 + Homocysteine in the cytosol. Cystathionine L-homocysteine-lyase (deaminating) (EC 4.4.1.13, 4.4.1.6, 4.4.1.8), encoded by BPNJPA_09045.
- H2O + Selenocystathionine -> Pyruvate + NH3 + Selenohomocysteine in the cytosol. Selenocystathionine L-homocysteine-lyase (deaminating) (EC 4.4.1.13, 4.4.1.6, 4.4.1.8), encoded by BPNJPA_09045. KEGG R04941; MetaNetX MNXR104316.
- H2O + H+ + S-Alkyl-L-cysteine -> Pyruvate + NH3 + Alkyl thiol in the cytosol. S-Alkyl-L-cysteine alkylthiol-lyase (deaminating) (EC 4.4.1.13, 4.4.1.6, 4.4.1.8), encoded by BPNJPA_09045. KEGG R02953; MetaNetX MNXR107849.
- H2O + H+ + S-Aryl-L-cysteine -> Pyruvate + NH3 + RSH in the cytosol. RS-CH2-CH(NH3+)COO- thiol-lyase (deaminating) (EC 4.4.1.13, 4.4.1.6, 4.4.1.8), encoded by BPNJPA_09045. KEGG R03528; MetaNetX MNXR108231.
- H2O + (2R)-2-azaniumyl-4-{[(2R)-2-azaniumyl-2-carboxylatoethyl]sulfanyl}butanoate -> Pyruvate + NH3 + Homocysteine in the cytosol. L-cystathionine L-homocysteine-lyase (deaminating; pyruvate-forming) (EC 4.4.1.13, 4.4.1.6, 4.4.1.8), encoded by BPNJPA_09045.

Genes: BPNJPA_09045, BPNJPA_14750

Subsystem: glucosinolate biosynthesis from tetrahomomethionine